MAG9 (Sahak212/metabolic_models): pentose phosphate pathway (non-oxidative branch) II
Organism: an organism or community that the file does not name
8 reactions and 4 genes.

1. diphosphate:D-fructose-6-phosphate 1-phosphotransferase, EC 2.7.1.90
   PPi + D-fructose-6-phosphate → Phosphate + H+ + D-fructose-1,6-bisphosphate  (cytosol)
   Genes: contig_201_pilon_pilon_357220_358176 or scaffold_413_pilon_pilon_89015_90097
   KEGG R00764; MetaNetX MNXR106672

2. D-fructose-1,6-bisphosphate D-glyceraldehyde-3-phosphate-lyase (glycerone-phosphate-forming), EC 4.1.2.13, 4.1.2.7
   D-fructose-1,6-bisphosphate ⇌ Glycerone-phosphate + Glyceraldehyde3-phosphate  (cytosol)
   Genes: contig_64_pilon_pilon_317861_317013
   KEGG R01068; MetaNetX MNXR99459

3. Sedoheptulose 1,7-bisphosphate D-glyceraldehyde-3-phosphate-lyase, EC 4.1.2.13, 4.1.2.7
   Sedoheptulose 1,7-bisphosphate ⇌ Glycerone-phosphate + D-Erythrose4-phosphate  (cytosol)
   Genes: contig_64_pilon_pilon_317861_317013
   KEGG R01829; MetaNetX MNXR99461

4. D-Fructose 1-phosphate D-glyceraldehyde-3-phosphate-lyase, EC 4.1.2.13, 4.1.2.7
   D-fructose-1-phosphate ⇌ Glycerone-phosphate + D-Glyceraldehyde  (cytosol)
   Genes: contig_64_pilon_pilon_317861_317013
   KEGG R02568; MetaNetX MNXR99460

5. beta-D-fructose-1,6-bisphosphate D-glyceraldehyde-3-phosphate-lyase (glycerone-phosphate-forming), EC 4.1.2.13, 4.1.2.7
   1,6-di-O-phosphonato-beta-D-fructofuranose ⇌ Glycerone-phosphate + Glyceraldehyde3-phosphate  (cytosol)
   Genes: contig_64_pilon_pilon_317861_317013

6. D-Ribulose-5-phosphate 3-epimerase, EC 5.1.3.1
   D-Ribulose5-phosphate ⇌ D-Xylulose5-phosphate  (cytosol)
   Genes: contig_201_pilon_pilon_555351_555983
   KEGG R01529; MetaNetX MNXR104083

7. diphosphate:beta-D-fructose-6-phosphate 1-phosphotransferase, EC 2.7.1.90
   PPi + 6-O-phosphonato-beta-D-fructofuranose → Phosphate + H+ + 1,6-di-O-phosphonato-beta-D-fructofuranose  (cytosol)
   Genes: contig_201_pilon_pilon_357220_358176 or scaffold_413_pilon_pilon_89015_90097

8. Ribulose Phosphate 3 Epimerase, EC 5.1.3.1
   L-ribulose-5-phosphate ⇌ L-Xylulose 5-phosphate  (cytosol)
   Genes: contig_201_pilon_pilon_555351_555983